AGORA2 Escherichia coli PA4: Transport, periplasmatic (part 3 of 6)
Organism: Escherichia coli PA4
1129 reactions.

reaction | equation | compartment | EC | gene rule | PMID
Copper export via ATPase, periplasmatic | ATP [cytosol] + Cu2+ [cytosol] + H2O [cytosol] => ADP [cytosol] + Cu2+ [periplasm] + H+ [cytosol] + phosphate [cytosol] | several | - | - | -
cerivastatin-M1-glucuronide diffusion extracellular to periplasm | cerivastatin-M1-glucuronide [extracellular space] <=> cerivastatin-M1-glucuronide [periplasm] | several | - | - | -
Glucuronate transport in via proton symport cerivastatin-M1-glucuronide, periplasmatic | cerivastatin-M1-glucuronide [periplasm] + H+ [periplasm] => cerivastatin-M1-glucuronide [cytosol] + H+ [cytosol] | several | - | - | -
cerivastatin-M23-glucuronide diffusion extracellular to periplasm | cerivastatin-M23-glucuronide [extracellular space] <=> cerivastatin-M23-glucuronide [periplasm] | several | - | - | -
Glucuronate transport in via proton symport cerivastatin-M23-glucuronide, periplasmatic | cerivastatin-M23-glucuronide [periplasm] + H+ [periplasm] => cerivastatin-M23-glucuronide [cytosol] + H+ [cytosol] | several | - | - | -
Cyanate diffusion extracellular to periplasm | Cyanate [extracellular space] <=> Cyanate [periplasm] | several | - | - | -
Cyanate transport via proton symport, periplasmatic | Cyanate [periplasm] + H+ [periplasm] => Cyanate [cytosol] + H+ [cytosol] | several | - | - | -
Cytidine diffusion extracellular to periplasm | Cytidine [extracellular space] <=> Cytidine [periplasm] | several | - | - | -
cytidine transport in via proton symport, periplasmatic | Cytidine [periplasm] + H+ [periplasm] => Cytidine [cytosol] + H+ [cytosol] | several | - | - | -
Cytidine Transport in via Sodium Symport, periplasmatic | Cytidine [periplasm] + Sodium [periplasm] => Cytidine [cytosol] + Sodium [cytosol] | several | - | - | -
Clonazepam diffusion extracellular to periplasm | Clonazepam [extracellular space] <=> Clonazepam [periplasm] | several | - | - | -
Deaminated Amiodarone Glucuronide (M14) diffusion extracellular to periplasm | Deaminated Amiodarone Glucuronide (M14) [extracellular space] <=> Deaminated Amiodarone Glucuronide (M14) [periplasm] | several | - | - | -
Glucuronate transport in via proton symport Deaminated Amiodarone Glucuronide (M14), periplasmatic | Deaminated Amiodarone Glucuronide (M14) [periplasm] + H+ [periplasm] => Deaminated Amiodarone Glucuronide (M14) [cytosol] + H+ [cytosol] | several | - | - | -
beta-glucuronidase reaction product export Deaminated Amiodarone (M5), periplasmatic | Deaminated Amiodarone (M5) [cytosol] => Deaminated Amiodarone (M5) [periplasm] | several | - | - | -
Deaminated Amiodarone (M5) diffusion extracellular to periplasm | Deaminated Amiodarone (M5) [extracellular space] <=> Deaminated Amiodarone (M5) [periplasm] | several | - | - | -
2-deoxyadenosine diffusion extracellular to periplasm | 2-deoxyadenosine [extracellular space] <=> 2-deoxyadenosine [periplasm] | several | - | - | -
deoxyadenosine transport in via proton symport reversible, periplasmatic | 2-deoxyadenosine [periplasm] + H+ [periplasm] <=> 2-deoxyadenosine [cytosol] + H+ [cytosol] | several | - | - | -
Diclofenac Acyl Glucuronide diffusion extracellular to periplasm | Diclofenac Acyl Glucuronide [extracellular space] <=> Diclofenac Acyl Glucuronide [periplasm] | several | - | - | -
Glucuronate transport in via proton symport Diclofenac Acyl Glucuronide, periplasmatic | Diclofenac Acyl Glucuronide [periplasm] + H+ [periplasm] => Diclofenac Acyl Glucuronide [cytosol] + H+ [cytosol] | several | - | - | -
beta-glucuronidase reaction product export Diclofenac, periplasmatic | Diclofenac [cytosol] => Diclofenac [periplasm] | several | - | - | -
Diclofenac diffusion extracellular to periplasm | Diclofenac [extracellular space] <=> Diclofenac [periplasm] | several | - | - | -
Deoxycytidine diffusion extracellular to periplasm | Deoxycytidine [extracellular space] <=> Deoxycytidine [periplasm] | several | - | - | -
deoxycytidine transport in via proton symport reversible, periplasmatic | Deoxycytidine [periplasm] + H+ [periplasm] <=> Deoxycytidine [cytosol] + H+ [cytosol] | several | - | - | -
Di-N-Desethylamiodarone Glucuronide Conjugate (DDEA_Glc)  diffusion extracellular to periplasm | Di-N-Desethylamiodarone Glucuronide Conjugate (DDEA_Glc) [extracellular space] <=> Di-N-Desethylamiodarone Glucuronide Conjugate (DDEA_Glc) [periplasm] | several | - | - | -
Glucuronate transport in via proton symport Di-N-Desethylamiodarone Glucuronide Conjugate (DDEA_Glc), periplasmatic | Di-N-Desethylamiodarone Glucuronide Conjugate (DDEA_Glc) [periplasm] + H+ [periplasm] => Di-N-Desethylamiodarone Glucuronide Conjugate (DDEA_Glc) [cytosol] + H+ [cytosol] | several | - | - | -
beta-glucuronidase reaction product export Di-N-Desethylamiodarone (DDEA), periplasmatic | Di-N-Desethylamiodarone (DDEA) [cytosol] => Di-N-Desethylamiodarone (DDEA) [periplasm] | several | - | - | -
Di-N-Desethylamiodarone (DDEA)  diffusion extracellular to periplasm | Di-N-Desethylamiodarone (DDEA) [extracellular space] <=> Di-N-Desethylamiodarone (DDEA) [periplasm] | several | - | - | -
Desmethylastemozole Glucuronide diffusion extracellular to periplasm | Desmethylastemozole Glucuronide [extracellular space] <=> Desmethylastemozole Glucuronide [periplasm] | several | - | - | -
Glucuronate transport in via proton symport Desmethylastemozole Glucuronide, periplasmatic | Desmethylastemozole Glucuronide [periplasm] + H+ [periplasm] => Desmethylastemozole Glucuronide [cytosol] + H+ [cytosol] | several | - | - | -
beta-glucuronidase reaction product export Desmethylastemizole, periplasmatic | Desmethylastemizole [cytosol] => Desmethylastemizole [periplasm] | several | - | - | -
Desmethylastemizole diffusion extracellular to periplasm | Desmethylastemizole [extracellular space] <=> Desmethylastemizole [periplasm] | several | - | - | -
Gemcitabine diffusion extracellular to periplasm | Gemcitabine [extracellular space] <=> Gemcitabine [periplasm] | several | - | - | -
Cytidine Deaminase (Gemcitabine), periplasmatic | Gemcitabine + H2O + H+ => 2,2-Difluorodeoxyuridine + Ammonium | periplasm | - | - | -
2,2-Difluorodeoxyuridine diffusion extracellular to periplasm | 2,2-Difluorodeoxyuridine [extracellular space] <=> 2,2-Difluorodeoxyuridine [periplasm] | several | - | - | -
Deoxyguanosine diffusion extracellular to periplasm | Deoxyguanosine [extracellular space] <=> Deoxyguanosine [periplasm] | several | - | - | -
deoxyguanosine transport in via proton symport, periplasmatic | Deoxyguanosine [periplasm] + H+ [periplasm] => Deoxyguanosine [cytosol] + H+ [cytosol] | several | - | - | -
2,3-dihydroxicinnamic acid diffusion extracellular to periplasm | 2,3-dihydroxicinnamic acid [extracellular space] <=> 2,3-dihydroxicinnamic acid [periplasm] | several | - | - | -
2,3-dihydroxicinnamic acid transport in via proton symport reversible, periplasmatic | 2,3-dihydroxicinnamic acid [periplasm] + H+ [periplasm] <=> 2,3-dihydroxicinnamic acid [cytosol] + H+ [cytosol] | several | - | - | -
3-(2,3-Dihydroxyphenyl)propanoate diffusion extracellular to periplasm | 3-(2,3-Dihydroxyphenyl)propanoate [extracellular space] <=> 3-(2,3-Dihydroxyphenyl)propanoate [periplasm] | several | - | - | -
3-(2,3-Dihydroxyphenyl)propanoate transport in via proton symport reversible, periplasmatic | 3-(2,3-Dihydroxyphenyl)propanoate [periplasm] + H+ [periplasm] <=> 3-(2,3-Dihydroxyphenyl)propanoate [cytosol] + H+ [cytosol] | several | - | - | -
Digoxin 16-Glucuronide diffusion extracellular to periplasm | Digoxin 16-Glucuronide [extracellular space] <=> Digoxin 16-Glucuronide [periplasm] | several | - | - | -
Glucuronate transport in via proton symport Digoxin 16-Glucuronide, periplasmatic | Digoxin 16-Glucuronide [periplasm] + H+ [periplasm] => Digoxin 16-Glucuronide [cytosol] + H+ [cytosol] | several | - | - | -
beta-glucuronidase reaction product export Digoxin, periplasmatic | Digoxin [cytosol] => Digoxin [periplasm] | several | - | - | -
Digoxin diffusion extracellular to periplasm | Digoxin [extracellular space] <=> Digoxin [periplasm] | several | - | - | -
Deoxyinosine diffusion extracellular to periplasm | Deoxyinosine [extracellular space] <=> Deoxyinosine [periplasm] | several | - | - | -
deoxyinosine transport in via proton symport, periplasmatic | Deoxyinosine [periplasm] + H+ [periplasm] => Deoxyinosine [cytosol] + H+ [cytosol] | several | - | - | -
Deleobuvir Glucuronide diffusion extracellular to periplasm | Deleobuvir Glucuronide [extracellular space] <=> Deleobuvir Glucuronide [periplasm] | several | - | - | -
Glucuronate transport in via proton symport Deleobuvir Glucuronide, periplasmatic | Deleobuvir Glucuronide [periplasm] + H+ [periplasm] => Deleobuvir Glucuronide [cytosol] + H+ [cytosol] | several | - | - | -
beta-glucuronidase reaction product export Deleobuvir, periplasmatic | Deleobuvir [cytosol] => Deleobuvir [periplasm] | several | - | - | -
Deleobuvir diffusion extracellular to periplasm | Deleobuvir [extracellular space] <=> Deleobuvir [periplasm] | several | - | - | -
Dimethylamine diffusion extracellular to periplasm | Dimethylamine [extracellular space] <=> Dimethylamine [periplasm] | several | - | - | -
Dimethylamine transport via proton symport, reversible, periplasmatic | Dimethylamine [periplasm] + H+ [periplasm] <=> Dimethylamine [cytosol] + H+ [cytosol] | several | - | - | -
Dimethyl sulfoxide diffusion extracellular to periplasm | Dimethyl sulfoxide [extracellular space] <=> Dimethyl sulfoxide [periplasm] | several | - | - | -
Dimethyl sulfide diffusion extracellular to periplasm | Dimethyl sulfide [extracellular space] <=> Dimethyl sulfide [periplasm] | several | - | - | -
beta-glucuronidase reaction product export 5-O-Desmethyl Donepezil, periplasmatic | 5-O-Desmethyl Donepezil [cytosol] => 5-O-Desmethyl Donepezil [periplasm] | several | - | - | -
5-O-Desmethyl Donepezil diffusion extracellular to periplasm | 5-O-Desmethyl Donepezil [extracellular space] <=> 5-O-Desmethyl Donepezil [periplasm] | several | - | - | -
beta-glucuronidase reaction product export 6-O-Desmethyldonepezil, periplasmatic | 6-O-Desmethyldonepezil [cytosol] => 6-O-Desmethyldonepezil [periplasm] | several | - | - | -
6-O-Desmethyldonepezil diffusion extracellular to periplasm | 6-O-Desmethyldonepezil [extracellular space] <=> 6-O-Desmethyldonepezil [periplasm] | several | - | - | -
Donepezil Metabolite M11 diffusion extracellular to periplasm | Donepezil Metabolite M11 [extracellular space] <=> Donepezil Metabolite M11 [periplasm] | several | - | - | -
Glucuronate transport in via proton symport Donepezil Metabolite M11, periplasmatic | Donepezil Metabolite M11 [periplasm] + H+ [periplasm] => Donepezil Metabolite M11 [cytosol] + H+ [cytosol] | several | - | - | -
Donepezil Metabolite M12 diffusion extracellular to periplasm | Donepezil Metabolite M12 [extracellular space] <=> Donepezil Metabolite M12 [periplasm] | several | - | - | -
Glucuronate transport in via proton symport Donepezil Metabolite M12, periplasmatic | Donepezil Metabolite M12 [periplasm] + H+ [periplasm] => Donepezil Metabolite M12 [cytosol] + H+ [cytosol] | several | - | - | -
Donepezil Metabolite M13 diffusion extracellular to periplasm | Donepezil Metabolite M13 [extracellular space] <=> Donepezil Metabolite M13 [periplasm] | several | - | - | -
Glucuronate transport in via proton symport Donepezil Metabolite M13, periplasmatic | Donepezil Metabolite M13 [periplasm] + H+ [periplasm] => Donepezil Metabolite M13 [cytosol] + H+ [cytosol] | several | - | - | -
Donepezil Metabolite M14 diffusion extracellular to periplasm | Donepezil Metabolite M14 [extracellular space] <=> Donepezil Metabolite M14 [periplasm] | several | - | - | -
Glucuronate transport in via proton symport Donepezil Metabolite M14, periplasmatic | Donepezil Metabolite M14 [periplasm] + H+ [periplasm] => Donepezil Metabolite M14 [cytosol] + H+ [cytosol] | several | - | - | -
beta-glucuronidase reaction product export Donepezil Metabolite M9, periplasmatic | Donepezil Metabolite M9 [cytosol] => Donepezil Metabolite M9 [periplasm] | several | - | - | -
Donepezil Metabolite M9 diffusion extracellular to periplasm | Donepezil Metabolite M9 [extracellular space] <=> Donepezil Metabolite M9 [periplasm] | several | - | - | -
Etravarine Dihydroxylated Glucuronide diffusion extracellular to periplasm | Etravarine Dihydroxylated Glucuronide [extracellular space] <=> Etravarine Dihydroxylated Glucuronide [periplasm] | several | - | - | -
Glucuronate transport in via proton symport Etravarine Dihydroxylated Glucuronide, periplasmatic | Etravarine Dihydroxylated Glucuronide [periplasm] + H+ [periplasm] => Etravarine Dihydroxylated Glucuronide [cytosol] + H+ [cytosol] | several | - | - | -
beta-glucuronidase reaction product export Etravarine Dihydroxylated (M4  M5  M6), periplasmatic | Etravarine Dihydroxylated (M4, M5, M6) [cytosol] => Etravarine Dihydroxylated (M4, M5, M6) [periplasm] | several | - | - | -
Etravarine Dihydroxylated (M4, M5, M6) diffusion extracellular to periplasm | Etravarine Dihydroxylated (M4, M5, M6) [extracellular space] <=> Etravarine Dihydroxylated (M4, M5, M6) [periplasm] | several | - | - | -
Dihydroxyvoriconazole Glucuronide diffusion extracellular to periplasm | Dihydroxyvoriconazole Glucuronide [extracellular space] <=> Dihydroxyvoriconazole Glucuronide [periplasm] | several | - | - | -
Glucuronate transport in via proton symport Dihydroxyvoriconazole Glucuronide, periplasmatic | Dihydroxyvoriconazole Glucuronide [periplasm] + H+ [periplasm] => Dihydroxyvoriconazole Glucuronide [cytosol] + H+ [cytosol] | several | - | - | -
beta-glucuronidase reaction product export Dihydroxyvoriconazole, periplasmatic | Dihydroxyvoriconazole [cytosol] => Dihydroxyvoriconazole [periplasm] | several | - | - | -
Dihydroxyvoriconazole diffusion extracellular to periplasm | Dihydroxyvoriconazole [extracellular space] <=> Dihydroxyvoriconazole [periplasm] | several | - | - | -
2-deoxy-D-ribose diffusion extracellular to periplasm | 2-deoxy-D-ribose [extracellular space] <=> 2-deoxy-D-ribose [periplasm] | several | - | - | -
Deoxyribose transport via ABC system, periplasmatic | ATP [cytosol] + 2-deoxy-D-ribose [periplasm] + H2O [cytosol] => ADP [cytosol] + 2-deoxy-D-ribose [cytosol] + H+ [cytosol] + phosphate [cytosol] | several | - | - | -
Deoxyuridine diffusion extracellular to periplasm | Deoxyuridine [extracellular space] <=> Deoxyuridine [periplasm] | several | - | - | -
deoxyuridine transport in via proton symport, periplasmatic | Deoxyuridine [periplasm] + H+ [periplasm] => Deoxyuridine [cytosol] + H+ [cytosol] | several | - | - | -
Dextrorphan O-Glucuronide diffusion extracellular to periplasm | Dextrorphan O-Glucuronide [extracellular space] <=> Dextrorphan O-Glucuronide [periplasm] | several | - | - | -
Glucuronate transport in via proton symport Dextrorphan O-Glucuronide, periplasmatic | Dextrorphan O-Glucuronide [periplasm] + H+ [periplasm] => Dextrorphan O-Glucuronide [cytosol] + H+ [cytosol] | several | - | - | -
beta-glucuronidase reaction product export Dextrorphan, periplasmatic | Dextrorphan [cytosol] => Dextrorphan [periplasm] | several | - | - | -
Dextrorphan diffusion extracellular to periplasm | Dextrorphan [extracellular space] <=> Dextrorphan [periplasm] | several | - | - | -
Efavirenz Glucuronide diffusion extracellular to periplasm | Efavirenz Glucuronide [extracellular space] <=> Efavirenz Glucuronide [periplasm] | several | - | - | -
Glucuronate transport in via proton symport Efavirenz Glucuronide, periplasmatic | Efavirenz Glucuronide [periplasm] + H+ [periplasm] => Efavirenz Glucuronide [cytosol] + H+ [cytosol] | several | - | - | -
beta-glucuronidase reaction product export Efavirenz, periplasmatic | Efavirenz [cytosol] => Efavirenz [periplasm] | several | - | - | -
Efavirenz diffusion extracellular to periplasm | Efavirenz [extracellular space] <=> Efavirenz [periplasm] | several | - | - | -
Eltrombopag Glucuronide (M2) diffusion extracellular to periplasm | Eltrombopag Glucuronide (M2) [extracellular space] <=> Eltrombopag Glucuronide (M2) [periplasm] | several | - | - | -
Glucuronate transport in via proton symport Eltrombopag Glucuronide (M2), periplasmatic | Eltrombopag Glucuronide (M2) [periplasm] + H+ [periplasm] => Eltrombopag Glucuronide (M2) [cytosol] + H+ [cytosol] | several | - | - | -
Eltrombopag M3 (Glucuronide Conjugate) diffusion extracellular to periplasm | Eltrombopag M3 (Glucuronide Conjugate) [extracellular space] <=> Eltrombopag M3 (Glucuronide Conjugate) [periplasm] | several | - | - | -
Glucuronate transport in via proton symport Eltrombopag M3 (Glucuronide Conjugate), periplasmatic | Eltrombopag M3 (Glucuronide Conjugate) [periplasm] + H+ [periplasm] => Eltrombopag M3 (Glucuronide Conjugate) [cytosol] + H+ [cytosol] | several | - | - | -
Eltrombopag M4 (Glucuronide Conjugate) diffusion extracellular to periplasm | Eltrombopag M4 (Glucuronide Conjugate) [extracellular space] <=> Eltrombopag M4 (Glucuronide Conjugate) [periplasm] | several | - | - | -
Glucuronate transport in via proton symport Eltrombopag M4 (Glucuronide Conjugate), periplasmatic | Eltrombopag M4 (Glucuronide Conjugate) [periplasm] + H+ [periplasm] => Eltrombopag M4 (Glucuronide Conjugate) [cytosol] + H+ [cytosol] | several | - | - | -
beta-glucuronidase reaction product export Eltrombopag, periplasmatic | Eltrombopag [cytosol] => Eltrombopag [periplasm] | several | - | - | -
Eltrombopag diffusion extracellular to periplasm | Eltrombopag [extracellular space] <=> Eltrombopag [periplasm] | several | - | - | -
17beta-estradiol 3-glucosiduronic acid diffusion extracellular to periplasm | 17beta-estradiol 3-glucosiduronic acid [extracellular space] <=> 17beta-estradiol 3-glucosiduronic acid [periplasm] | several | - | - | -
Glucuronate transport in via proton symport estradiol-17-glucuronide, periplasmatic | 17beta-estradiol 3-glucosiduronic acid [periplasm] + H+ [periplasm] => 17beta-estradiol 3-glucosiduronic acid [cytosol] + H+ [cytosol] | several | - | - | -
beta-glucuronidase reaction product export estradiol, periplasmatic | Estradiol c [cytosol] => Estradiol c [periplasm] | several | - | - | -
estradiol diffusion extracellular to periplasm | Estradiol c [extracellular space] <=> Estradiol c [periplasm] | several | - | - | -
16-Glucuronide-estriol diffusion extracellular to periplasm | 16-Glucuronide-estriol [extracellular space] <=> 16-Glucuronide-estriol [periplasm] | several | - | - | -
Glucuronate transport in via proton symport estriol-16-glucuronide, periplasmatic | 16-Glucuronide-estriol [periplasm] + H+ [periplasm] => 16-Glucuronide-estriol [cytosol] + H+ [cytosol] | several | - | - | -
beta-glucuronidase reaction product export estriol, periplasmatic | Estriol c [cytosol] => Estriol c [periplasm] | several | - | - | -
estriol diffusion extracellular to periplasm | Estriol c [extracellular space] <=> Estriol c [periplasm] | several | - | - | -
estrone 3-glucosiduronic acid diffusion extracellular to periplasm | estrone 3-glucosiduronic acid [extracellular space] <=> estrone 3-glucosiduronic acid [periplasm] | several | - | - | -
Glucuronate transport in via proton symport Estrone-3-glucuronide, periplasmatic | estrone 3-glucosiduronic acid [periplasm] + H+ [periplasm] => estrone 3-glucosiduronic acid [cytosol] + H+ [cytosol] | several | - | - | -
estrone diffusion extracellular to periplasm | Estrone cytosol [extracellular space] <=> Estrone cytosol [periplasm] | several | - | - | -
beta-glucuronidase reaction product export estrone, periplasmatic | Estrone cytosol [cytosol] => Estrone cytosol [periplasm] | several | - | - | -
etha[c] diffusion extracellular to periplasm | Ethanolamine [extracellular space] <=> Ethanolamine [periplasm] | several | - | - | -
Ethanolamine transport in via proton symport, periplasmatic | Ethanolamine [periplasm] + H+ [periplasm] => Ethanolamine [cytosol] + H+ [cytosol] | several | - | - | -
ethanesulfonate diffusion extracellular to periplasm | ethanesulfonate [extracellular space] <=> ethanesulfonate [periplasm] | several | - | - | -
ethanesulfonate transport via ABC system, periplasmatic | ATP [cytosol] + ethanesulfonate [periplasm] + H2O [cytosol] => ADP [cytosol] + ethanesulfonate [cytosol] + H+ [cytosol] + phosphate [cytosol] | several | - | - | -
ethanol diffusion extracellular to periplasm | Ethanol [extracellular space] <=> Ethanol [periplasm] | several | - | - | -
ethanol reversible transport via proton symport, periplasmatic | Ethanol [periplasm] + H+ [periplasm] <=> Ethanol [cytosol] + H+ [cytosol] | several | - | - | -
Ezetimibe Glucuronide diffusion extracellular to periplasm | Ezetimibe Glucuronide [extracellular space] <=> Ezetimibe Glucuronide [periplasm] | several | - | - | -
Glucuronate transport in via proton symport Ezetimibe Glucuronide, periplasmatic | Ezetimibe Glucuronide [periplasm] + H+ [periplasm] => Ezetimibe Glucuronide [cytosol] + H+ [cytosol] | several | - | - | -
beta-glucuronidase reaction product export Ezetimibe, periplasmatic | Ezetimibe [cytosol] => Ezetimibe [periplasm] | several | - | - | -
Ezetimibe diffusion extracellular to periplasm | Ezetimibe [extracellular space] <=> Ezetimibe [periplasm] | several | - | - | -
formaldehyde diffusion extracellular to periplasm | formaldehyde [extracellular space] <=> formaldehyde [periplasm] | several | - | - | -
Free Diffusion, periplasmatic | formaldehyde [periplasm] <=> formaldehyde [cytosol] | several | - | - | -
5-Fluorocytosine diffusion extracellular to periplasm | 5-Fluorocytosine [extracellular space] <=> 5-Fluorocytosine [periplasm] | several | - | - | -
5-fluorocytosine transport via Faciliated Diffusion, periplasmatic | 5-Fluorocytosine [periplasm] <=> 5-Fluorocytosine [cytosol] | several | - | - | -
Fe2+ diffusion extracellular to periplasm | Fe2+ [extracellular space] <=> Fe2+ [periplasm] | several | - | - | -
iron (II) transport via ABC system, periplasmatic | ATP [cytosol] + Fe2+ [periplasm] + H2O [cytosol] => ADP [cytosol] + Fe2+ [cytosol] + H+ [cytosol] + phosphate [cytosol] | several | - | - | -
Fe3+ diffusion extracellular to periplasm | Fe3+ [extracellular space] <=> Fe3+ [periplasm] | several | - | - | -
iron (III) transport via ABC system, periplasmatic | ATP [cytosol] + Fe3+ [periplasm] + H2O [cytosol] => ADP [cytosol] + Fe3+ [cytosol] + H+ [cytosol] + phosphate [cytosol] | several | 3.6.3.30 | - | -
iron III transport, periplasmatic | Fe3+ [periplasm] => Fe3+ [cytosol] | several | - | - | -
Ferrichrome diffusion extracellular to periplasm | Ferrichrome [extracellular space] <=> Ferrichrome [periplasm] | several | - | - | -
Ferrichrome transport via ABC module, periplasmatic | ATP [cytosol] + Ferrichrome [periplasm] + H2O [cytosol] => ADP [cytosol] + Ferrichrome [cytosol] + H+ [cytosol] + phosphate [cytosol] | several | 3.6.3.34 | - | -
Folate secretion, periplasmatic | Folate [cytosol] => Folate [periplasm] | several | - | - | -
Folate diffusion extracellular to periplasm | Folate [extracellular space] <=> Folate [periplasm] | several | - | - | -
Formate diffusion extracellular to periplasm | Formate [extracellular space] <=> Formate [periplasm] | several | - | - | -
formate transport in via proton symport, periplasmatic | Formate [periplasm] + H+ [periplasm] <=> Formate [cytosol] + H+ [cytosol] | several | - | - | -
D-Fructuronate diffusion extracellular to periplasm | D-Fructuronate [extracellular space] <=> D-Fructuronate [periplasm] | several | - | - | -
D-fructuronate transport via proton symport, reversible, periplasmatic | D-Fructuronate [periplasm] + H+ [periplasm] <=> D-Fructuronate [cytosol] + H+ [cytosol] | several | - | - | -
D-Fructose diffusion extracellular to periplasm | D-Fructose [extracellular space] <=> D-Fructose [periplasm] | several | - | - | -
D-fructose transport via PEP:Pyr PTS, periplasmatic | D-Fructose [periplasm] + Phosphoenolpyruvate [cytosol] => D-Fructose 1-phosphate [cytosol] + Pyruvate [cytosol] | several | - | - | -
L-Fucose 1-phosphate diffusion extracellular to periplasm | L-Fucose 1-phosphate [extracellular space] <=> L-Fucose 1-phosphate [periplasm] | several | - | - | -
Fucose 1-phosphate transport via phosphate antiport, periplasmatic | L-Fucose 1-phosphate [periplasm] + 2 phosphate [cytosol] <=> L-Fucose 1-phosphate [cytosol] + 2 phosphate [periplasm] | several | - | - | -
Fumarate diffusion extracellular to periplasm | Fumarate [extracellular space] <=> Fumarate [periplasm] | several | - | - | -
Fumarate transport via proton symport (2 H), periplasmatic | Fumarate [periplasm] + 2 H+ [periplasm] => Fumarate [cytosol] + 2 H+ [cytosol] | several | - | - | -
Fumarate transport via diffusion, periplasmatic | Fumarate [cytosol] <=> Fumarate [periplasm] | several | - | - | -
fumarate irreversible transport via symport, periplasmatic | Fumarate [periplasm] + H+ [periplasm] => Fumarate [cytosol] + H+ [cytosol] | several | - | - | -
fluvstatin-glucuronide diffusion extracellular to periplasm | fluvstatin-glucuronide [extracellular space] <=> fluvstatin-glucuronide [periplasm] | several | - | - | -
Glucuronate transport in via proton symport fluvstatin-glucuronide, periplasmatic | fluvstatin-glucuronide [periplasm] + H+ [periplasm] => fluvstatin-glucuronide [cytosol] + H+ [cytosol] | several | - | - | -
des-isopropyl-dihydro-fluvastatin-tetranor-glucuronide diffusion extracellular to periplasm | des-isopropyl-dihydro-fluvastatin-tetranor-glucuronide [extracellular space] <=> des-isopropyl-dihydro-fluvastatin-tetranor-glucuronide [periplasm] | several | - | - | -
Glucuronate transport in via proton symport des-isopropyl-dihydro-fluvastatin-tetranor-glucuronide, periplasmatic | des-isopropyl-dihydro-fluvastatin-tetranor-glucuronide [periplasm] + H+ [periplasm] => des-isopropyl-dihydro-fluvastatin-tetranor-glucuronide [cytosol] + H+ [cytosol] | several | - | - | -
beta-glucuronidase reaction product export des-isopropyl-dihydro-fluvastatin-tetranor, periplasmatic | des-isopropyl-dihydro-fluvastatin-tetranor [cytosol] => des-isopropyl-dihydro-fluvastatin-tetranor [periplasm] | several | - | - | -
des-isopropyl-dihydro-fluvastatin-tetranor diffusion extracellular to periplasm | des-isopropyl-dihydro-fluvastatin-tetranor [extracellular space] <=> des-isopropyl-dihydro-fluvastatin-tetranor [periplasm] | several | - | - | -
beta-glucuronidase reaction product export fluvastatin, periplasmatic | fluvastatin [cytosol] => fluvastatin [periplasm] | several | - | - | -
fluvastatin diffusion extracellular to periplasm | fluvastatin [extracellular space] <=> fluvastatin [periplasm] | several | - | - | -
D-Glucose 6-phosphate diffusion extracellular to periplasm | D-Glucose 6-phosphate [extracellular space] <=> D-Glucose 6-phosphate [periplasm] | several | - | - | -
Glucose-6-phosphate transport via phosphate antiport, periplasmatic | D-Glucose 6-phosphate [periplasm] + 2 phosphate [cytosol] => D-Glucose 6-phosphate [cytosol] + 2 phosphate [periplasm] | several | - | - | -
D-Galactonate diffusion extracellular to periplasm | D-Galactonate [extracellular space] <=> D-Galactonate [periplasm] | several | - | - | -
D-galactonate transport via proton symport, reversible, periplasmatic | D-Galactonate [periplasm] + H+ [periplasm] <=> D-Galactonate [cytosol] + H+ [cytosol] | several | - | - | -
D-Galactarate diffusion extracellular to periplasm | D-Galactarate [extracellular space] <=> D-Galactarate [periplasm] | several | - | - | -
galactarate transport in via proton symport, periplasmatic | D-Galactarate [periplasm] + H+ [periplasm] <=> D-Galactarate [cytosol] + H+ [cytosol] | several | - | - | -
galactitol diffusion extracellular to periplasm | galactitol [extracellular space] <=> galactitol [periplasm] | several | - | - | -
Galactitol transport via PEP:Pyr PTS, periplasmatic | galactitol [periplasm] + Phosphoenolpyruvate [cytosol] => Galactitol 1-phosphate [cytosol] + Pyruvate [cytosol] | several | - | - | -
galacturonate transport in via proton symport, periplasmatic | D-Galacturonate [cytosol] + H+ [cytosol] <=> D-Galacturonate [periplasm] + H+ [periplasm] | several | - | - | -
D-Galacturonate diffusion extracellular to periplasm | D-Galacturonate [extracellular space] <=> D-Galacturonate [periplasm] | several | - | - | -
D-Galactose diffusion extracellular to periplasm | D-Galactose [extracellular space] <=> D-Galactose [periplasm] | several | - | - | -
D-galactose transport via ABC system, periplasmatic | ATP [cytosol] + D-Galactose [periplasm] + H2O [cytosol] => ADP [cytosol] + D-Galactose [cytosol] + H+ [cytosol] + phosphate [cytosol] | several | 3.6.3.17 | - | -
Galactose Transport (Uniport), periplasmatic | D-Galactose [periplasm] <=> D-Galactose [cytosol] | several | - | - | -
D-Galactose Transport via Proton Symport, periplasmatic | D-Galactose [periplasm] + 2 H+ [periplasm] => D-Galactose [cytosol] + 2 H+ [cytosol] | several | - | - | -
D-Glucosamine diffusion extracellular to periplasm | D-Glucosamine [extracellular space] <=> D-Glucosamine [periplasm] | several | - | - | -
D-glucosamine transport via PEP:Pyr PTS, periplasmatic | D-Glucosamine [periplasm] + Phosphoenolpyruvate [cytosol] => D-Glucosamine 6-phosphate [cytosol] + Pyruvate [cytosol] | several | - | - | -
gamma-butyrobetaine transport, periplasmatic | gamma-butyrobetaine [cytosol] => gamma-butyrobetaine [periplasm] | several | - | - | -
glucuronide-conjugate of 3-methoxy-acetaminophen diffusion extracellular to periplasm | glucuronide-conjugate of 3-methoxy-acetaminophen [extracellular space] <=> glucuronide-conjugate of 3-methoxy-acetaminophen [periplasm] | several | - | - | -
Glucuronate transport in via proton symport glucuronide-conjugate of 3-methoxy-acetaminophen, periplasmatic | glucuronide-conjugate of 3-methoxy-acetaminophen [periplasm] + H+ [periplasm] => glucuronide-conjugate of 3-methoxy-acetaminophen [cytosol] + H+ [cytosol] | several | - | - | -
D-gluconate diffusion extracellular to periplasm | D-gluconate [extracellular space] <=> D-gluconate [periplasm] | several | - | - | -
D-gluconate transport via proton symport, reversible, periplasmatic | D-gluconate [periplasm] + H+ [periplasm] <=> D-gluconate [cytosol] + H+ [cytosol] | several | - | - | -
D-glucarate(2-) diffusion extracellular to periplasm | D-glucarate(2-) [extracellular space] <=> D-glucarate(2-) [periplasm] | several | - | - | -
glucarate transport in via proton symport, periplasmatic | D-glucarate(2-) [periplasm] + H+ [periplasm] <=> D-glucarate(2-) [cytosol] + H+ [cytosol] | several | - | - | -
D-glucuronate diffusion extracellular to periplasm | D-glucuronate [extracellular space] <=> D-glucuronate [periplasm] | several | - | - | -
glucuronate transport in via proton symport, periplasmatic | D-glucuronate [periplasm] + H+ [periplasm] <=> D-glucuronate [cytosol] + H+ [cytosol] | several | - | - | -
D-glucose diffusion extracellular to periplasm | D-glucose [extracellular space] <=> D-glucose [periplasm] | several | - | - | -
D-glucose transport via ABC system, periplasmatic | ATP [cytosol] + D-glucose [periplasm] + H2O [cytosol] => ADP [cytosol] + D-glucose [cytosol] + H+ [cytosol] + phosphate [cytosol] | several | 3.6.3.17 | - | -
D-glucose transport via PEP:Pyr PTS, periplasmatic | D-glucose [periplasm] + Phosphoenolpyruvate [cytosol] => D-Glucose 6-phosphate [cytosol] + Pyruvate [cytosol] | several | - | - | -
L-glutamine diffusion extracellular to periplasm | L-glutamine [extracellular space] <=> L-glutamine [periplasm] | several | - | - | -
L-glutamine transport via ABC system, periplasmatic | ATP [cytosol] + L-glutamine [periplasm] + H2O [cytosol] => ADP [cytosol] + L-glutamine [cytosol] + H+ [cytosol] + phosphate [cytosol] | several | 3.6.3.21 | - | -
L-glutamine reversible transport via proton symport, periplasmatic | L-glutamine [periplasm] + H+ [periplasm] <=> L-glutamine [cytosol] + H+ [cytosol] | several | - | - | -
Galantamine Glucuronide diffusion extracellular to periplasm | Galantamine Glucuronide [extracellular space] <=> Galantamine Glucuronide [periplasm] | several | - | - | -
Glucuronate transport in via proton symport Galantamine Glucuronide, periplasmatic | Galantamine Glucuronide [periplasm] + H+ [periplasm] => Galantamine Glucuronide [cytosol] + H+ [cytosol] | several | - | - | -
beta-glucuronidase reaction product export Galantamine, periplasmatic | Galantamine [cytosol] => Galantamine [periplasm] | several | - | - | -
Galantamine diffusion extracellular to periplasm | Galantamine [extracellular space] <=> Galantamine [periplasm] | several | - | - | -
L-glutamate diffusion extracellular to periplasm | L-glutamate [extracellular space] <=> L-glutamate [periplasm] | several | - | - | -
L-glutamate transport via ABC system, periplasmatic | ATP [cytosol] + L-glutamate [periplasm] + H2O [cytosol] => ADP [cytosol] + L-glutamate [cytosol] + H+ [cytosol] + phosphate [cytosol] | several | 3.6.3.21 | - | -
L-glutamate transport in via proton symport, periplasmatic | L-glutamate [periplasm] + H+ [periplasm] => L-glutamate [cytosol] + H+ [cytosol] | several | - | - | -
Major Facilitator (Mfs) Tcdb:2.A.18.6.3, periplasmatic | L-glutamate [periplasm] + Sodium [periplasm] => L-glutamate [cytosol] + Sodium [cytosol] | several | - | - | -
Glycyl-L-asparagine diffusion extracellular to periplasm | Glycyl-L-asparagine [extracellular space] <=> Glycyl-L-asparagine [periplasm] | several | - | - | -
Glycyl-L-asparagine transport via ABC system, periplasmatic | ATP [cytosol] + Glycyl-L-asparagine [periplasm] + H2O [cytosol] => ADP [cytosol] + Glycyl-L-asparagine [cytosol] + H+ [cytosol] + phosphate [cytosol] | several | - | - | -
Glycyl-L-aspartate diffusion extracellular to periplasm | Glycyl-L-aspartate [extracellular space] <=> Glycyl-L-aspartate [periplasm] | several | - | - | -